filtered-Reactions.tbl (DriesClose/Validation-PaRMMoSaHN): TCA cycle I (prokaryotic)
Organism: an organism or community that the file does not name
22 reactions and 7 genes.

1. acetyl-CoA:oxaloacetate C-acetyltransferase (thioester-hydrolysing), EC 2.3.3.3, 2.3.3.16, 2.3.3.1, 4.1.3.7
   H2O + Acetyl-CoA + Oxaloacetate -> H+ + CoA + Citrate  (cytosol)
   Genes: MAHDIM_06865

2. citrate hydroxymutase, EC 4.2.1.3, 4.2.1.4
   Citrate <-> Isocitrate  (cytosol)
   Genes: MAHDIM_03775

3. Isocitrate:NADP+ oxidoreductase (decarboxylating), EC 1.1.1.42
   NADP + Isocitrate -> CO2 + 2-Oxoglutarate + NADPH  (cytosol)
   Genes: MAHDIM_03780

4. Isocitrate:NADP+ oxidoreductase (decarboxylating), EC 1.1.1.42
   NADP + Isocitrate <-> H+ + NADPH + Oxalosuccinate  (cytosol)
   Genes: MAHDIM_03780

5. oxalosuccinate carboxy-lyase (2-oxoglutarate-forming), EC 1.1.1.42
   H+ + Oxalosuccinate -> CO2 + 2-Oxoglutarate  (cytosol)
   Genes: MAHDIM_03780

6. Isocitrate:NADP+ oxidoreductase, EC 1.1.1.42
   NADP + D-threo-Isocitric acid <-> H+ + NADPH + Oxalosuccinate  (cytosol)
   Genes: MAHDIM_03780

7. Isocitrate:NADP+ oxidoreductase, EC 1.1.1.42
   NADP + D-erythro-Isocitric acid <-> H+ + NADPH + Oxalosuccinate  (cytosol)
   Genes: MAHDIM_03780

8. isocitrate hydro-lyase (cis-aconitate-forming), EC 4.2.1.3, 4.2.1.4
   Isocitrate <-> H2O + cis-Aconitate  (cytosol)
   Genes: MAHDIM_03775

9. citrate hydro-lyase (cis-aconitate-forming), EC 4.2.1.3, 4.2.1.4
   Citrate <-> H2O + cis-Aconitate  (cytosol)
   Genes: MAHDIM_03775

10. isocitrate hydro-lyase (cis-aconitate-forming), EC 4.2.1.3, 4.2.1.4
   D-threo-Isocitric acid <-> H2O + cis-Aconitate  (cytosol)
   Genes: MAHDIM_03775

11. isocitrate hydro-lyase (cis-aconitate-forming), EC 4.2.1.3, 4.2.1.4
   D-erythro-Isocitric acid <-> H2O + cis-Aconitate  (cytosol)
   Genes: MAHDIM_03775

12. citrate hydroxymutase, EC 4.2.1.3, 4.2.1.4
   Citrate <-> D-threo-Isocitric acid  (cytosol)
   Genes: MAHDIM_03775

13. Isocitrate:NADP+ oxidoreductase (decarboxylating), EC 1.1.1.42
   NADP + D-threo-Isocitric acid -> CO2 + 2-Oxoglutarate + NADPH  (cytosol)
   Genes: MAHDIM_03780

14. citrate hydroxymutase, EC 4.2.1.3, 4.2.1.4
   Citrate <-> D-erythro-Isocitric acid  (cytosol)
   Genes: MAHDIM_03775

15. Isocitrate:NADP+ oxidoreductase (decarboxylating), EC 1.1.1.42
   NADP + D-erythro-Isocitric acid -> CO2 + 2-Oxoglutarate + NADPH  (cytosol)
   Genes: MAHDIM_03780

16. (S)-malate hydro-lyase (fumarate-forming), EC 4.2.1.2
   L-Malate <-> H2O + Fumarate  (cytosol)

17. fumarate reductase, EC 1.3.5.1
   Fumarate + Menaquinol 8 -> Succinate + Menaquinone 8  (cytosol)
   Genes: (MAHDIM_02485 or MAHDIM_07070 or MAHDIM_07075) and MAHDIM_06420

18. fumarate reductase complex (i.e. FRD, involved in anaerobic respiration, repressed in aerobic respiration), EC 1.3.5.1
   Succinate + Ubiquinone-8 -> Fumarate + Ubiquinol-8  (cytosol)

19. fumarate reductase, EC 1.3.5.1
   Fumarate + 2-Demethylmenaquinol 8 -> Succinate + 2-Demethylmenaquinone 8  (cytosol)
   Genes: (MAHDIM_02485 or MAHDIM_07070 or MAHDIM_07075) and MAHDIM_06420

20. Succinic dehydrogenase, EC 1.3.5.1
   Succinate + Ubiquinone-6 -> Fumarate + Ubiquinol-6  (cytosol)

21. succinate dehydrogenase (menaquinol 7:0 proton), EC 1.3.5.1
   Fumarate [cytosol] + mql7 [extracellular space] <-> Succinate [cytosol] + Menaquinone 7 [extracellular space]
   Genes: (MAHDIM_02485 or MAHDIM_07070 or MAHDIM_07075) and MAHDIM_06420

22. succinate dehydrogenase (methylmenaquinol 7: 0proton), EC 1.3.5.1
   Fumarate [cytosol] + methymenaquinol 7 [extracellular space] -> Succinate [cytosol] + methylmenaquinone 7 [extracellular space]
   Genes: (MAHDIM_02485 or MAHDIM_07070 or MAHDIM_07075) and MAHDIM_06420

Genes: MAHDIM_03780, MAHDIM_06865, MAHDIM_03775, MAHDIM_02485, MAHDIM_07070, MAHDIM_07075, MAHDIM_06420